Carbon metabolism - Legionella jordanis
KEGG pathway ljr01200
Organism: Legionella jordanis (Prokaryotes > Bacteria > other Gammaproteobacteria > Legionella)
Projected from a reference pathway through KEGG orthologs, so not all of it need apply to this organism.
Class: Pathway map

[Glycolysis (Embden-Meyerhof pathway), glucose => pyruvate (module M00001, complete in this genome)]
Step 1: alpha-D-Glucose => alpha-D-Glucose 6-phosphate. ATP + alpha-D-Glucose <=> ADP + alpha-D-Glucose 6-phosphate (R01786, EC 2.7.1.2). Catalysed by glucokinase: glk (NCTC11533_01589).
Step 2: alpha-D-Glucose 6-phosphate <=> D-Fructose 6-phosphate (R13199, EC 5.3.1.9). Catalysed by glucose-6-phosphate isomerase: pgi (NCTC11533_01911).
Step 3: D-Fructose 6-phosphate => D-Fructose 1,6-bisphosphate. ATP + D-Fructose 6-phosphate <=> ADP + D-Fructose 1,6-bisphosphate (R00756, EC 2.7.1.11). Catalysed by ATP-dependent phosphofructokinase / diphosphate-dependent phosphofructokinase: pfkA (NCTC11533_02109).
Step 4: D-Fructose 1,6-bisphosphate <=> Glycerone phosphate + D-Glyceraldehyde 3-phosphate (R01068, EC 4.1.2.13). Catalysed by fructose-bisphosphate aldolase, class I: fda (NCTC11533_00447).
Step 5: Glycerone phosphate <=> D-Glyceraldehyde 3-phosphate. D-Glyceraldehyde 3-phosphate <=> Glycerone phosphate (R01015, EC 5.3.1.1). Catalysed by triosephosphate isomerase (TIM): tpiA (NCTC11533_02664).
Step 6: D-Glyceraldehyde 3-phosphate <=> 3-Phospho-D-glyceroyl phosphate. D-Glyceraldehyde 3-phosphate + Orthophosphate + NAD+ <=> 3-Phospho-D-glyceroyl phosphate + NADH + H+ (R01061, EC 1.2.1.12). Catalysed by glyceraldehyde 3-phosphate dehydrogenase (phosphorylating): gap (NCTC11533_00168).
Step 7: 3-Phospho-D-glyceroyl phosphate <=> 3-Phospho-D-glycerate. ATP + 3-Phospho-D-glycerate <=> ADP + 3-Phospho-D-glyceroyl phosphate (R01512, EC 2.7.2.3). Catalysed by phosphoglycerate kinase: pgk (NCTC11533_00167).
Step 8: 3-Phospho-D-glycerate <=> 2-Phospho-D-glycerate. 2-Phospho-D-glycerate <=> 3-Phospho-D-glycerate (R01518, EC 5.4.2.12). Catalysed by 2,3-bisphosphoglycerate-independent phosphoglycerate mutase: gpmI (NCTC11533_00474).
Step 9: 2-Phospho-D-glycerate <=> Phosphoenolpyruvate. 2-Phospho-D-glycerate <=> Phosphoenolpyruvate + H2O (R00658, EC 4.2.1.11). Catalysed by enolase 1/2/3: eno (NCTC11533_02335).
Step 10: Phosphoenolpyruvate => Pyruvate. ATP + Pyruvate <=> ADP + Phosphoenolpyruvate (R00200, EC 2.7.1.40). Catalysed by pyruvate kinase: pykF (NCTC11533_00166).

[Citrate cycle (TCA cycle, Krebs cycle) (module M00009, complete in this genome)]
Step 1: Acetyl-CoA + Oxaloacetate <=> Citrate. Citrate + CoA <=> Acetyl-CoA + H2O + Oxaloacetate (R00351, EC 2.3.3.1, 2.3.3.5). Catalysed by citrate synthase: gltA (NCTC11533_01244); 2-methylcitrate synthase: prpC (NCTC11533_01460).
Step 2: Citrate => Isocitrate. Citrate <=> cis-Aconitate + H2O (R01325, EC 4.2.1.3). Catalysed by aconitate hydratase A / 2-methylisocitrate dehydratase: acnA (NCTC11533_01636). Then: Isocitrate <=> cis-Aconitate + H2O (R01900, EC 4.2.1.3). Catalysed by aconitate hydratase A / 2-methylisocitrate dehydratase: acnA. Alternatively: Citrate <=> Isocitrate (R01324, EC 4.2.1.3). Catalysed by aconitate hydratase A / 2-methylisocitrate dehydratase: acnA.
Step 3: Isocitrate => 2-Oxoglutarate. Isocitrate + NADP+ <=> Oxalosuccinate + NADPH + H+ (R01899, EC 1.1.1.42). Catalysed by isocitrate dehydrogenase: icd (NCTC11533_01878). Then: Oxalosuccinate <=> 2-Oxoglutarate + CO2 (R00268, EC 1.1.1.42). Catalysed by isocitrate dehydrogenase: icd. Alternatively: Isocitrate + NADP+ <=> 2-Oxoglutarate + CO2 + NADPH + H+ (R00267, EC 1.1.1.42). Catalysed by isocitrate dehydrogenase: icd.
Step 4: 2-Oxoglutarate + Enzyme N6-(lipoyl)lysine => [Dihydrolipoyllysine-residue succinyltransferase] S-succinyldihydrolipoyllysine. 2-Oxoglutarate + Thiamin diphosphate <=> 3-Carboxy-1-hydroxypropyl-ThPP + CO2 (R00621, EC 1.2.4.2). Catalysed by 2-oxoglutarate dehydrogenase E1 component: sucA (NCTC11533_02611). Then: 3-Carboxy-1-hydroxypropyl-ThPP + Enzyme N6-(lipoyl)lysine <=> [Dihydrolipoyllysine-residue succinyltransferase] S-succinyldihydrolipoyllysine + Thiamin diphosphate (R03316, EC 1.2.4.2). Catalysed by 2-oxoglutarate dehydrogenase E1 component: sucA. Alternatively: 2-Oxoglutarate + Enzyme N6-(lipoyl)lysine <=> [Dihydrolipoyllysine-residue succinyltransferase] S-succinyldihydrolipoyllysine + CO2 (R01700, EC 1.2.4.2). Catalysed by 2-oxoglutarate dehydrogenase E1 component: sucA.
Step 5: [Dihydrolipoyllysine-residue succinyltransferase] S-succinyldihydrolipoyllysine => Succinyl-CoA + Enzyme N6-(dihydrolipoyl)lysine. Succinyl-CoA + Enzyme N6-(dihydrolipoyl)lysine <=> CoA + [Dihydrolipoyllysine-residue succinyltransferase] S-succinyldihydrolipoyllysine (R02570, EC 2.3.1.61). Catalysed by 2-oxoglutarate dehydrogenase E2 component (dihydrolipoamide succinyltransferase): sucB (NCTC11533_02610).
Step 6: Enzyme N6-(dihydrolipoyl)lysine => Enzyme N6-(lipoyl)lysine. Enzyme N6-(dihydrolipoyl)lysine + NAD+ <=> Enzyme N6-(lipoyl)lysine + NADH + H+ (R07618, EC 1.8.1.4). Catalysed by dihydrolipoyl dehydrogenase: lpdA (NCTC11533_01231).
* Alternative to steps 4-5: 2-Oxoglutarate <=> Succinyl-CoA. 2 Reduced ferredoxin + Succinyl-CoA + CO2 + 2 H+ <=> 2 Oxidized ferredoxin + 2-Oxoglutarate + CoA (R01197, EC 1.2.7.11, 1.2.7.3). Catalysed by 2-oxoglutarate/2-oxoacid ferredoxin oxidoreductase subunit alpha: porA (NCTC11533_00991); 2-oxoglutarate/2-oxoacid ferredoxin oxidoreductase subunit beta: NCTC11533_00992.
Step 7: Succinyl-CoA <=> Succinate. ATP + Succinate + CoA <=> ADP + Orthophosphate + Succinyl-CoA (R00405, EC 6.2.1.5). Catalysed by succinyl-CoA synthetase alpha subunit: sucD_2 (NCTC11533_02608); succinyl-CoA synthetase beta subunit: sucC (NCTC11533_02609).
Step 8: Succinate <=> Fumarate. Quinone + Succinate <=> Hydroquinone + Fumarate (R02164, EC 1.3.5.1). Catalysed by succinate dehydrogenase flavoprotein subunit: sdhA (NCTC11533_02613); succinate dehydrogenase iron-sulfur subunit: sdhB (NCTC11533_02612); succinate dehydrogenase cytochrome b subunit: sdhC (NCTC11533_02615); succinate dehydrogenase membrane anchor subunit: sdhD (NCTC11533_02614).
Step 9: Fumarate <=> (S)-Malate. (S)-Malate <=> Fumarate + H2O (R01082, EC 4.2.1.2). Catalysed by fumarate hydratase, class II: fumC (NCTC11533_02822).
Step 10: (S)-Malate <=> Oxaloacetate. (S)-Malate + NAD+ <=> Oxaloacetate + NADH + H+ (R00342, EC 1.1.1.37). Catalysed by malate dehydrogenase: mdh_1 (NCTC11533_00430).

[Methylcitrate cycle (module M00982, complete in this genome)]
Step 1: Oxaloacetate + Propanoyl-CoA <=> 2-Methylcitrate. 2-Methylcitrate + CoA <=> Propanoyl-CoA + Oxaloacetate + H2O (R00931, EC 2.3.3.5). Catalysed by 2-methylcitrate synthase: prpC.
Step 2: 2-Methylcitrate => 2-Methyl-trans-aconitate. Reaction R11263. No gene is listed for this step.
Step 3: 2-Methyl-trans-aconitate => (Z)-But-2-ene-1,2,3-tricarboxylate. Reaction R11264. No gene is listed for this step.
* Alternative to steps 2-3: 2-Methylcitrate => (Z)-But-2-ene-1,2,3-tricarboxylate. 2-Methylcitrate <=> (Z)-But-2-ene-1,2,3-tricarboxylate + H2O (R04424, EC 4.2.1.79). Catalysed by 2-methylcitrate dehydratase: prpD (NCTC11533_01459).
Step 4: (Z)-But-2-ene-1,2,3-tricarboxylate <=> (2S,3R)-3-Hydroxybutane-1,2,3-tricarboxylate. (2S,3R)-3-Hydroxybutane-1,2,3-tricarboxylate <=> (Z)-But-2-ene-1,2,3-tricarboxylate + H2O (R04425, EC 4.2.1.99). Catalysed by aconitate hydratase A / 2-methylisocitrate dehydratase: acnA.
Step 5: (2S,3R)-3-Hydroxybutane-1,2,3-tricarboxylate <=> Succinate. (2S,3R)-3-Hydroxybutane-1,2,3-tricarboxylate <=> Pyruvate + Succinate (R00409, EC 4.1.3.30). Catalysed by methylisocitrate lyase: prpB (NCTC11533_01461).
Step 6: Succinate <=> Fumarate. Reaction R02164 (sdhA, sdhB, sdhC, sdhD), as in step 8 of module M00009.
Step 7: Fumarate <=> (S)-Malate. Reaction R01082 (fumC), as in step 9 of module M00009.
Step 8: (S)-Malate <=> Oxaloacetate. Reaction R00342 (mdh_1), as in step 10 of module M00009.

[Entner-Doudoroff pathway, glucose-6P => glyceraldehyde-3P + pyruvate (module M00008, complete in this genome)]
Step 1: beta-D-Glucose 6-phosphate => D-Glucono-1,5-lactone 6-phosphate. beta-D-Glucose 6-phosphate + NADP+ <=> D-Glucono-1,5-lactone 6-phosphate + NADPH + H+ (R02736, EC 1.1.1.363, 1.1.1.49). Catalysed by glucose-6-phosphate 1-dehydrogenase: zwf (NCTC11533_01592).
Step 2: D-Glucono-1,5-lactone 6-phosphate => 6-Phospho-D-gluconate. D-Glucono-1,5-lactone 6-phosphate + H2O <=> 6-Phospho-D-gluconate (R02035, EC 3.1.1.31). Catalysed by 6-phosphogluconolactonase: pgl (NCTC11533_01591).
Step 3: 6-Phospho-D-gluconate => 2-Dehydro-3-deoxy-6-phospho-D-gluconate. 6-Phospho-D-gluconate <=> 2-Dehydro-3-deoxy-6-phospho-D-gluconate + H2O (R02036, EC 4.2.1.12). Catalysed by phosphogluconate dehydratase: ilvD (NCTC11533_01590).
Step 4: 2-Dehydro-3-deoxy-6-phospho-D-gluconate <=> D-Glyceraldehyde 3-phosphate + Pyruvate (R05605, EC 4.1.2.14). Catalysed by 2-dehydro-3-deoxyphosphogluconate aldolase / (4S)-4-hydroxy-2-oxoglutarate aldolase: eda_1 (NCTC11533_00982), eda_2 (NCTC11533_01588).

[Glycine cleavage system (module M00621, complete in this genome)]
Step 1: Glycine + Lipoylprotein <=> [Protein]-S8-aminomethyldihydrolipoyllysine + CO2 (R03425, EC 1.4.4.2). Catalysed by glycine cleavage system P protein (glycine dehydrogenase) subunit 1: gcsA (NCTC11533_00140); glycine cleavage system P protein (glycine dehydrogenase) subunit 2: gcsB_1 (NCTC11533_00137).
Step 2: [Protein]-S8-aminomethyldihydrolipoyllysine + Tetrahydrofolate <=> Dihydrolipoylprotein + 5,10-Methylenetetrahydrofolate + Ammonia (R04125, EC 2.1.2.10). Catalysed by glycine cleavage system T protein (aminomethyltransferase): gcvT (NCTC11533_00142).
Step 3: Dihydrolipoylprotein => Lipoylprotein. Dihydrolipoylprotein + NAD+ <=> Lipoylprotein + NADH + H+ (R03815, EC 1.8.1.4). Catalysed by dihydrolipoyl dehydrogenase: lpdA.
Step 4: From the substrate of step 2: Glycine + Tetrahydrofolate => Ammonia + 5,10-Methylenetetrahydrofolate. Glycine + Tetrahydrofolate + NAD+ <=> 5,10-Methylenetetrahydrofolate + Ammonia + CO2 + NADH + H+ (R01221, EC 1.4.1.27). Catalysed by glycine cleavage system P protein (glycine dehydrogenase) subunit 1: gcsA; glycine cleavage system P protein (glycine dehydrogenase) subunit 2: gcsB_1; dihydrolipoyl dehydrogenase: lpdA; glycine cleavage system T protein (aminomethyltransferase): gcvT; glycine cleavage system H protein: gcvH (NCTC11533_00141).

[Phosphate acetyltransferase-acetate kinase pathway, acetyl-CoA => acetate (module M00579, complete in this genome)]
Step 1: Acetyl-CoA <=> Acetyl phosphate. Acetyl-CoA + Orthophosphate <=> CoA + Acetyl phosphate (R00230, EC 2.3.1.8). Catalysed by phosphate acetyltransferase: pta (NCTC11533_01467).
Step 2: Acetyl phosphate <=> Acetate. ATP + Acetate <=> ADP + Acetyl phosphate (R00315, EC 2.7.2.1). Catalysed by acetate kinase: ackA (NCTC11533_01468).

[Reductive citrate cycle (Arnon-Buchanan cycle) (module M00173, partly present)]
Step 1: Acetyl-CoA <=> Pyruvate. 2 Reduced ferredoxin + Acetyl-CoA + CO2 + 2 H+ <=> 2 Oxidized ferredoxin + Pyruvate + CoA (R01196, EC 1.2.7.11). Catalysed by 2-oxoglutarate/2-oxoacid ferredoxin oxidoreductase subunit alpha: porA; 2-oxoglutarate/2-oxoacid ferredoxin oxidoreductase subunit beta: NCTC11533_00992.
Step 2: Pyruvate => Phosphoenolpyruvate. ATP + Pyruvate + H2O <=> AMP + Phosphoenolpyruvate + Orthophosphate (R00199, EC 2.7.9.2). Catalysed by pyruvate, water dikinase: ppsA (NCTC11533_01888).
Step 3: Phosphoenolpyruvate => Oxaloacetate. Reaction R00345. No gene is listed for this step.
* Alternative to steps 2-3: Pyruvate => Oxaloacetate. ATP + Pyruvate + HCO3- <=> ADP + Orthophosphate + Oxaloacetate (R00344, EC 6.4.1.1). Catalysed by pyruvate carboxylase subunit A: accC_2 (NCTC11533_02631); pyruvate carboxylase subunit B: cfiA (NCTC11533_00441).
Step 4: Oxaloacetate <=> (S)-Malate. Reaction R00342 (mdh_1), as in step 10 of module M00009.
Step 5: (S)-Malate <=> Fumarate. Reaction R01082 (fumC), as in step 9 of module M00009.
Step 6: Fumarate <=> Succinate. Reaction R02164 (sdhA, sdhB, sdhC, sdhD), as in step 8 of module M00009.
Step 7: Succinate <=> Succinyl-CoA. Reaction R00405 (sucD_2, sucC), as in step 7 of module M00009.
Step 8: Succinyl-CoA <=> 2-Oxoglutarate. Reaction R01197 (porA, NCTC11533_00992), as in the alternative to steps 4-5 of module M00009.
Step 9: 2-Oxoglutarate <=> Isocitrate. Reaction R00267 (icd), as in step 3 of module M00009.
Step 10: Isocitrate => cis-Aconitate. Reaction R01900 (acnA), as in step 2 of module M00009.
Step 11: cis-Aconitate => Citrate. Reaction R01325 (acnA), as in step 2 of module M00009.
Step 12: Citrate => (3S)-Citryl-CoA. Reaction R01322. No gene is listed for this step.
Step 13: (3S)-Citryl-CoA => Oxaloacetate + Acetyl-CoA. Reaction R00354. No gene is listed for this step.

[Reductive pentose phosphate cycle (Calvin cycle) (module M00165, partly present)]
Step 1: CO2 + D-Ribulose 1,5-bisphosphate => 3-Phospho-D-glycerate. Reaction R00024. No gene is listed for this step.
Step 2: 3-Phospho-D-glycerate <=> 3-Phospho-D-glyceroyl phosphate. Reaction R01512 (pgk), as in step 7 of module M00001.
Step 3: 3-Phospho-D-glyceroyl phosphate <=> D-Glyceraldehyde 3-phosphate. Reaction R01061 (gap), as in step 6 of module M00001.
Step 4: D-Glyceraldehyde 3-phosphate <=> Glycerone phosphate. Reaction R01015 (tpiA), as in step 5 of module M00001.
Step 5: D-Glyceraldehyde 3-phosphate + Glycerone phosphate <=> D-Fructose 1,6-bisphosphate. Reaction R01068 (fda), as in step 4 of module M00001.
Step 6: D-Fructose 1,6-bisphosphate => D-Fructose 6-phosphate. Reaction R00762. No gene is listed for this step.
Step 7: D-Fructose 6-phosphate + D-Glyceraldehyde 3-phosphate <=> D-Erythrose 4-phosphate + D-Xylulose 5-phosphate (R01067, EC 2.2.1.1). Catalysed by transketolase: tkt (NCTC11533_00169).
Step 8: D-Erythrose 4-phosphate + Glycerone phosphate => Sedoheptulose 1,7-bisphosphate. Sedoheptulose 1,7-bisphosphate <=> Glycerone phosphate + D-Erythrose 4-phosphate (R01829, EC 4.1.2.13). Catalysed by fructose-bisphosphate aldolase, class I: fda.
Step 9: From the product of step 7: D-Erythrose 4-phosphate + D-Fructose 6-phosphate <=> Sedoheptulose 7-phosphate + D-Glyceraldehyde 3-phosphate. Reaction R08575. No gene is listed for this step.
Step 10: From the product of step 8: Sedoheptulose 1,7-bisphosphate => Sedoheptulose 7-phosphate. Reaction R01845. No gene is listed for this step.
Step 11: Sedoheptulose 7-phosphate + D-Glyceraldehyde 3-phosphate <=> D-Ribose 5-phosphate + D-Xylulose 5-phosphate (R01641, EC 2.2.1.1). Catalysed by transketolase: tkt.
Step 12: D-Ribose 5-phosphate <=> D-Ribulose 5-phosphate (R01056, EC 5.3.1.6). Catalysed by ribose 5-phosphate isomerase A: rpiA (NCTC11533_02759).
Step 13: From the product of step 11: D-Xylulose 5-phosphate <=> D-Ribulose 5-phosphate. D-Ribulose 5-phosphate <=> D-Xylulose 5-phosphate (R01529, EC 5.1.3.1). Catalysed by ribulose-phosphate 3-epimerase: rpe (NCTC11533_01972).
Step 14: D-Ribulose 5-phosphate => D-Ribulose 1,5-bisphosphate. Reaction R01523. No gene is listed for this step.

[Further reactions]
* Acetyl-CoA => Malonyl-CoA. ATP + Acetyl-CoA + HCO3- <=> ADP + Orthophosphate + Malonyl-CoA (R00742, EC 6.4.1.2). Catalysed by acetyl-CoA carboxylase, biotin carboxylase subunit: accC_1 (NCTC11533_00437); acetyl-CoA carboxylase carboxyl transferase subunit alpha: accA (NCTC11533_01905); acetyl-CoA carboxylase carboxyl transferase subunit beta: accD (NCTC11533_01558); acetyl-CoA carboxylase biotin carboxyl carrier protein: accB (NCTC11533_00438).
* 3-Hydroxypropionyl-CoA => Propenoyl-CoA. 3-Hydroxypropionyl-CoA <=> Propenoyl-CoA + H2O (R03045, EC 4.2.1.17). Catalysed by 3-hydroxyacyl-CoA dehydrogenase / enoyl-CoA hydratase / 3-hydroxybutyryl-CoA epimerase: yfcX (NCTC11533_01526).
* Crotonoyl-CoA <=> (S)-3-Hydroxybutanoyl-CoA. (S)-3-Hydroxybutanoyl-CoA <=> Crotonoyl-CoA + H2O (R03026, EC 4.2.1.150, 4.2.1.17). Catalysed by short-chain-enoyl-CoA hydratase: echA8_2 (NCTC11533_01835); 3-hydroxyacyl-CoA dehydrogenase / enoyl-CoA hydratase / 3-hydroxybutyryl-CoA epimerase: yfcX.
* (S)-3-Hydroxybutanoyl-CoA <=> Acetoacetyl-CoA. (S)-3-Hydroxybutanoyl-CoA + NAD+ <=> Acetoacetyl-CoA + NADH + H+ (R01975, EC 1.1.1.35). Catalysed by 3-hydroxyacyl-CoA dehydrogenase / enoyl-CoA hydratase / 3-hydroxybutyryl-CoA epimerase: yfcX; 3-hydroxyacyl-CoA dehydrogenase: fadB (NCTC11533_01275).
* Acetoacetyl-CoA <=> Acetyl-CoA. 2 Acetyl-CoA <=> CoA + Acetoacetyl-CoA (R00238, EC 2.3.1.9). Catalysed by acetyl-CoA C-acetyltransferase: paaJ (NCTC11533_00711), pcaF (NCTC11533_01527), fadI (NCTC11533_02135).
* Acetoacetyl-CoA <=> (R)-3-Hydroxybutanoyl-CoA. (R)-3-Hydroxybutanoyl-CoA + NADP+ <=> Acetoacetyl-CoA + NADPH + H+ (R01977, EC 1.1.1.36). Catalysed by acetoacetyl-CoA reductase: fabG_5 (NCTC11533_02589), fabG_6 (NCTC11533_02590).
* Glycine => L-Serine. 5,10-Methylenetetrahydrofolate + Glycine + H2O <=> Tetrahydrofolate + L-Serine (R00945, EC 2.1.2.1). Catalysed by glycine hydroxymethyltransferase: glyA (NCTC11533_00820).
* Hydroxypyruvate => D-Glycerate. D-Glycerate + NAD+ <=> Hydroxypyruvate + NADH + H+ (R01388, EC 1.1.1.29). Catalysed by glycerate dehydrogenase: NCTC11533_00585.
* beta-D-Glucose 6-phosphate => D-Glucono-1,5-lactone 6-phosphate. beta-D-Glucose 6-phosphate + NAD+ <=> D-Glucono-1,5-lactone 6-phosphate + NADH + H+ (R10907, EC 1.1.1.363). Catalysed by glucose-6-phosphate 1-dehydrogenase: zwf.
* (S)-Malate <=> Pyruvate. (S)-Malate + NAD+ <=> Pyruvate + CO2 + NADH + H+ (R00214, EC 1.1.1.38). Catalysed by malate dehydrogenase (oxaloacetate-decarboxylating): sfcA_1 (NCTC11533_01170), sfcA_2 (NCTC11533_02043).
* Acetate => Acetyl-CoA. ATP + Acetate + CoA <=> AMP + Diphosphate + Acetyl-CoA (R00235, EC 6.2.1.1). Catalysed by acetyl-CoA synthetase: acs (NCTC11533_00157).
* 10-Formyltetrahydrofolate => 5,10-Methenyltetrahydrofolate. 5,10-Methenyltetrahydrofolate + H2O <=> 10-Formyltetrahydrofolate + H+ (R01655, EC 3.5.4.9). Catalysed by methylenetetrahydrofolate dehydrogenase (NADP+) / methenyltetrahydrofolate cyclohydrolase: folD (NCTC11533_01187).
* 5,10-Methenyltetrahydrofolate => 5,10-Methylenetetrahydrofolate. 5,10-Methylenetetrahydrofolate + NADP+ <=> 5,10-Methenyltetrahydrofolate + NADPH (R01220, EC 1.5.1.5). Catalysed by methylenetetrahydrofolate dehydrogenase (NADP+) / methenyltetrahydrofolate cyclohydrolase: folD.
* 3-Oxopropanoate => Acetyl-CoA. 3-Oxopropanoate + CoA + NAD+ <=> Acetyl-CoA + CO2 + NADH + H+ (R00705, EC 1.2.1.18, 1.2.1.27). Catalysed by malonate-semialdehyde dehydrogenase (acetylating) / methylmalonate-semialdehyde dehydrogenase: mmsA (NCTC11533_00159).
* 3-Oxopropanoate => Acetyl-CoA. 3-Oxopropanoate + CoA + NADP+ <=> Acetyl-CoA + CO2 + NADPH + H+ (R00706, EC 1.2.1.18). Catalysed by malonate-semialdehyde dehydrogenase (acetylating) / methylmalonate-semialdehyde dehydrogenase: mmsA.
* (S)-Malate <=> Pyruvate + CO2. (S)-Malate + NADP+ <=> Pyruvate + CO2 + NADPH + H+ (R00216, EC 1.1.1.40). Catalysed by malate dehydrogenase (oxaloacetate-decarboxylating)(NADP+): maeB (NCTC11533_02437).
* 3-Phosphonooxypyruvate => O-Phospho-L-serine. O-Phospho-L-serine + 2-Oxoglutarate <=> 3-Phosphonooxypyruvate + L-Glutamate (R04173, EC 2.6.1.52). Catalysed by phosphoserine aminotransferase: serC (NCTC11533_01247).
* O-Acetyl-L-serine + Hydrogen sulfide => L-Cysteine. O-Acetyl-L-serine + Hydrogen sulfide <=> L-Cysteine + Acetate (R00897, EC 2.5.1.47). Catalysed by cysteine synthase: cysK (NCTC11533_02762).
* D-Ribose 5-phosphate <=> 5-Phospho-alpha-D-ribose 1-diphosphate. ATP + D-Ribose 5-phosphate <=> AMP + 5-Phospho-alpha-D-ribose 1-diphosphate (R01049, EC 2.7.6.1). Catalysed by ribose-phosphate pyrophosphokinase: prs_1 (NCTC11533_01756), prs_2 (NCTC11533_01759), prsA (NCTC11533_02599).
* Pyruvate => Acetyl-CoA. Pyruvate + CoA + NAD+ <=> Acetyl-CoA + CO2 + NADH + H+ (R00209, EC 1.2.1.104). Catalysed by pyruvate dehydrogenase E1 component: aceE (NCTC11533_01229); dihydrolipoyl dehydrogenase: lpdA; pyruvate dehydrogenase E2 component (dihydrolipoyllysine-residue acetyltransferase): aceF (NCTC11533_01230).
* 2-Oxoglutarate => Succinyl-CoA. 2-Oxoglutarate + CoA + NAD+ <=> Succinyl-CoA + CO2 + NADH + H+ (R08549, EC 1.2.1.105). Catalysed by 2-oxoglutarate dehydrogenase E1 component: sucA; dihydrolipoyl dehydrogenase: lpdA; 2-oxoglutarate dehydrogenase E2 component (dihydrolipoamide succinyltransferase): sucB.
* alpha-D-Glucose 6-phosphate <=> beta-D-Fructose 6-phosphate (R02740, EC 5.3.1.9). Catalysed by glucose-6-phosphate isomerase: pgi.
* L-Serine => Ammonia + Pyruvate. L-Serine <=> Pyruvate + Ammonia (R00220, EC 4.3.1.17, 4.3.1.19). Catalysed by L-serine dehydratase: tdcG (NCTC11533_01901); L-serine/L-threonine ammonia-lyase: psdht (NCTC11533_02328).

[Modules complete in this genome]
* Citrate cycle, first carbon oxidation, oxaloacetate => 2-oxoglutarate (M00010)
* Citrate cycle, second carbon oxidation, 2-oxoglutarate => oxaloacetate (M00011)
* Glycolysis, core module involving three-carbon compounds (M00002)
* PRPP biosynthesis, ribose-5P => PRPP (M00005)
* Glycolysis (Embden-Meyerhof pathway), glucose => pyruvate (M00001)
* Entner-Doudoroff pathway, glucose-6P => glyceraldehyde-3P + pyruvate (M00008)
* Citrate cycle (TCA cycle, Krebs cycle) (M00009)
* Glycine cleavage system (M00621)
* Phosphate acetyltransferase-acetate kinase pathway, acetyl-CoA => acetate (M00579)
* Pyruvate oxidation, pyruvate => acetyl-CoA (M00307)
* Methylcitrate cycle (M00982)
